One subsystem of AGORA 1.03 Clostridium symbiosum ATCC 14940, a genome-scale metabolic model of Clostridium symbiosum ATCC 14940: 9 reactions and 17 genes.

reaction | equation | compartment | EC | gene rule | PMID
4-aminobutyrate transaminase | 4-Aminobutanoate + 2-Oxoglutarate → L-glutamate(1-) + Succinic semialdehyde | cytosol | 2.6.1.19 | - | -
Glutamine Synthetase | ATP + L-glutamate(1-) + Ammonium → ADP + L-glutamine + proton + hydrogenphosphate | cytosol | 6.3.1.2 | (g.215864.CDS.1633 or g.215864.CDS.734) or (g.215864.CDS.623 or g.215864.CDS.639) | -
glutaminase | L-glutamine + Water → L-glutamate(1-) + Ammonium | cytosol | 1.4.1.13, 1.4.7.1, 3.5.1.2 | (g.215864.CDS.1732 or g.215864.CDS.199) or g.215864.CDS.392 | -
Glutamate Decarboxylase | L-glutamate(1-) + proton → 4-Aminobutanoate + carbon dioxide | cytosol | 4.1.1.15 | g.215864.CDS.1017 or g.215864.CDS.4482 | -
glutamate dehydrogenase (NAD) | L-glutamate(1-) + Water + Nicotinamide adenine dinucleotide → 2-Oxoglutarate + proton + Nicotinamide adenine dinucleotide - reduced + Ammonium | cytosol | 1.4.1.2, 1.4.1.3, 1.4.1.4 | - | -
D-alanine transaminase | 2-Oxoglutarate + D-alanine ⇌ D-Glutamate + pyruvate | cytosol | 2.6.1.21 | g.215864.CDS.1104 | -
glutamate racemase | D-Glutamate ⇌ L-glutamate(1-) | cytosol | 5.1.1.3 | g.215864.CDS.608 or (g.215864.CDS.271 or g.215864.CDS.105) | -
glutamate dehydrogenase (NADP) | L-glutamate(1-) + Water + Nicotinamide adenine dinucleotide phosphate ⇌ 2-Oxoglutarate + proton + Nicotinamide adenine dinucleotide phosphate - reduced + Ammonium | cytosol | 1.4.1.13, 1.4.1.3, 1.4.1.4 | g.215864.CDS.2702 or g.215864.CDS.1533 or g.215864.CDS.3944 | -
L-Glutamate:NADP+ oxidoreductase (transaminating) | 2 L-glutamate(1-) + Nicotinamide adenine dinucleotide phosphate ⇌ 2-Oxoglutarate + L-glutamine + proton + Nicotinamide adenine dinucleotide phosphate - reduced | cytosol | - | unknown gene and g.215864.CDS.355 | -

Genes: g.215864.CDS.1104, g.215864.CDS.1633, g.215864.CDS.734, g.215864.CDS.623, g.215864.CDS.639, g.215864.CDS.1017, g.215864.CDS.4482, g.215864.CDS.2702, g.215864.CDS.1533, g.215864.CDS.3944, g.215864.CDS.1732, g.215864.CDS.199, g.215864.CDS.392, g.215864.CDS.355, g.215864.CDS.608, g.215864.CDS.271, g.215864.CDS.105

Subsystem: Glutamate metabolism